Glyoxylate and dicarboxylate metabolism in an organism or community that the file does not name
Subsystem of Pseudomonas_E_yamanorum_MAG_01_testmultiplegenomes (TheMEMOLab/SalmonMicrobialGenomeAtlas_SMGA), a genome-scale metabolic model of an organism or community that the file does not name. It holds 6 reactions and 8 genes.

1. Formate Dehydrogenase, EC 1.2.1.2
   Formate + Nicotinamide adenine dinucleotide → Carbon dioxide + Nicotinamide adenine dinucleotide - reduced  (cytosol)
   Genes: Pseudomonas_E_yamanorum_MAG_01__testmultiplegenomes.RAST.CDS.2857

2. Glycolaldehyde dehydrogenase
   glycolaldehyde + Water + Nicotinamide adenine dinucleotide ⇌ glycolate + 2 proton + Nicotinamide adenine dinucleotide - reduced  (cytosol)
   Genes: Pseudomonas_E_yamanorum_MAG_01__testmultiplegenomes.RAST.CDS.2644

3. Glyoxylate Oxidase
   glyoxylate + Water + Nicotinamide adenine dinucleotide → 2 proton + Nicotinamide adenine dinucleotide - reduced + oxalate(2-)  (cytosol)
   Genes: Pseudomonas_E_yamanorum_MAG_01__testmultiplegenomes.RAST.CDS.1691 or Pseudomonas_E_yamanorum_MAG_01__testmultiplegenomes.RAST.CDS.278 or Pseudomonas_E_yamanorum_MAG_01__testmultiplegenomes.RAST.CDS.1696 or Pseudomonas_E_yamanorum_MAG_01__testmultiplegenomes.RAST.CDS.2228

4. Glycolate dehydrogenase (NAD), EC 1.1.1.26, 1.1.1.29, 1.1.1.79
   glyoxylate + proton + Nicotinamide adenine dinucleotide - reduced → glycolate + Nicotinamide adenine dinucleotide  (cytosol)
   Genes: Pseudomonas_E_yamanorum_MAG_01__testmultiplegenomes.RAST.CDS.2999

5. Glycolate Dehydrogenase (NADP), EC 1.1.1.79
   glyoxylate + proton + Nicotinamide adenine dinucleotide phosphate - reduced → glycolate + Nicotinamide adenine dinucleotide phosphate  (cytosol)
   Genes: Pseudomonas_E_yamanorum_MAG_01__testmultiplegenomes.RAST.CDS.2999 or Pseudomonas_E_yamanorum_MAG_01__testmultiplegenomes.RAST.CDS.2999

6. Phosphoglycolate Phosphatase, EC 3.1.3.18
   2-phosphonatoglycolate(3-) + Water → glycolate + hydrogenphosphate  (cytosol)
   Genes: Pseudomonas_E_yamanorum_MAG_01__testmultiplegenomes.RAST.CDS.81 or Pseudomonas_E_yamanorum_MAG_01__testmultiplegenomes.RAST.CDS.81

Genes: Pseudomonas_E_yamanorum_MAG_01__testmultiplegenomes.RAST.CDS.2857, Pseudomonas_E_yamanorum_MAG_01__testmultiplegenomes.RAST.CDS.2644, Pseudomonas_E_yamanorum_MAG_01__testmultiplegenomes.RAST.CDS.1691, Pseudomonas_E_yamanorum_MAG_01__testmultiplegenomes.RAST.CDS.278, Pseudomonas_E_yamanorum_MAG_01__testmultiplegenomes.RAST.CDS.1696, Pseudomonas_E_yamanorum_MAG_01__testmultiplegenomes.RAST.CDS.2228, Pseudomonas_E_yamanorum_MAG_01__testmultiplegenomes.RAST.CDS.2999, Pseudomonas_E_yamanorum_MAG_01__testmultiplegenomes.RAST.CDS.81